AGORA2 Brevibacillus brevis NBRC 100599: Plant polysaccharide degradation
Organism: Brevibacillus brevis NBRC 100599
3 reactions and 2 genes.

reaction | equation | compartment | EC | gene rule | PMID
GALS3: a-galactosidase (melibiose) | H2O + Melibiose => D-Galactose + D-glucose | cytosol | 3.2.1.22 | g.1051.peg.2447 or g.1051.peg.2303 | -
STYSGH: a-galactosidase (stachyose) | H2O + Stachyose <=> D-Galactose + Raffinose | cytosol | 3.2.1.22 | g.1051.peg.2303 or g.1051.peg.2447 | -
RAFGH: Raffinose galactohydrolase | H2O + Raffinose => D-Galactose + Sucrose | cytosol | 3.2.1.22 | g.1051.peg.2447 or g.1051.peg.2303 | -

Genes: g.1051.peg.2447, g.1051.peg.2303